One subsystem of unknown_taxon_SEED_model (freiburgermsu/CommScores), a genome-scale metabolic model of an organism or community that the file does not name: 20 reactions and 85 genes.
The model file names no subsystems; reactions are grouped by the subsystem or pathway that their identifiers have in BiGG, VMH, KEGG or MetaCyc, so a group may be only a fragment of its pathway.

- ATP + Oxaloacetate → ADP + CO2 + Phosphoenolpyruvate in the cytosol. ATP oxaloacetate carboxy lyase transphosphorylatingphosphoenolpyruvate forming (EC 4.1.1.49), encoded by PR1_S14_assembly.RAST.CDS.437 or PR1_S14_assembly.RAST.CDS.437_mRNA.
- ADP + Phosphoenolpyruvate + H+ → ATP + Pyruvate in the cytosol. ATP pyruvate 2 O phosphotransferase (EC 2.7.1.40), encoded by PR1_S14_assembly.RAST.CDS.4286 or PR1_S14_assembly.RAST.CDS.4286_mRNA or PR1_S14_assembly.RAST.CDS.5610 or PR1_S14_assembly.RAST.CDS.5610_mRNA.
- NAD + L-Lactate ⇌ NADH + Pyruvate + H+ in the cytosol. (S)-Lactate:NAD+ oxidoreductase (EC 1.1.1.27), encoded by (PR1_S14_assembly.RAST.CDS.4534 or PR1_S14_assembly.RAST.CDS.4534_mRNA or PR1_S14_assembly.RAST.CDS.5984 or PR1_S14_assembly.RAST.CDS.5984_mRNA) or (PR1_S14_assembly.RAST.CDS.4534 or PR1_S14_assembly.RAST.CDS.5984).
- Pyruvate + TPP + H+ → CO2 + 2-Hydroxyethyl-ThPP in the cytosol. pyruvate thiamin diphosphate acetaldehydetransferase decarboxylating (EC 1.2.4.1, 2.2.1.6, 4.1.1.1), encoded by (PR1_S14_assembly.RAST.CDS.221 or PR1_S14_assembly.RAST.CDS.221_mRNA or PR1_S14_assembly.RAST.CDS.3917 or PR1_S14_assembly.RAST.CDS.3917_mRNA or PR1_S14_assembly.RAST.CDS.6061 or PR1_S14_assembly.RAST.CDS.6061_mRNA) or (PR1_S14_assembly.RAST.CDS.2379 or PR1_S14_assembly.RAST.CDS.2379_mRNA) or (PR1_S14_assembly.RAST.CDS.2380 or PR1_S14_assembly.RAST.CDS.2380_mRNA).
- Lipoamide + 2-Hydroxyethyl-ThPP → TPP + S-Acetyldihydrolipoamide in the cytosol. 2-(alpha-Hydroxyethyl)thiamine diphosphate:lipoamide (EC 1.2.4.1), encoded by PR1_S14_assembly.RAST.CDS.221 or PR1_S14_assembly.RAST.CDS.221_mRNA or PR1_S14_assembly.RAST.CDS.3917 or PR1_S14_assembly.RAST.CDS.3917_mRNA or PR1_S14_assembly.RAST.CDS.6061 or PR1_S14_assembly.RAST.CDS.6061_mRNA.
- CoA + S-Acetyldihydrolipoamide → Acetyl-CoA + Dihydrolipoamide in the cytosol. acetyl-CoA:enzyme N6-(dihydrolipoyl)lysine S-acetyltransferase (EC 2.3.1.12), encoded by PR1_S14_assembly.RAST.CDS.222 or PR1_S14_assembly.RAST.CDS.222_mRNA.
- 2-Phospho-D-glycerate ⇌ H2O + Phosphoenolpyruvate in the cytosol. 2 phospho D glycerate hydro lyase phosphoenolpyruvate forming (EC 4.2.1.11), encoded by PR1_S14_assembly.RAST.CDS.1358 or PR1_S14_assembly.RAST.CDS.1358_mRNA.
- 2-Phospho-D-glycerate ⇌ 3-Phosphoglycerate in the cytosol. 2-Phospho-D-glycerate 2,3-phosphomutase (EC 5.4.2.1, 5.4.2.11, 5.4.2.12), encoded by (PR1_S14_assembly.RAST.CDS.5622 or PR1_S14_assembly.RAST.CDS.5622_mRNA) or (PR1_S14_assembly.RAST.CDS.354 or PR1_S14_assembly.RAST.CDS.354_mRNA).
- ATP + 3-Phosphoglycerate ⇌ ADP + 1,3-Bisphospho-D-glycerate in the cytosol. ATP:3-phospho-D-glycerate 1-phosphotransferase (EC 2.7.2.3), encoded by PR1_S14_assembly.RAST.CDS.3694 or PR1_S14_assembly.RAST.CDS.3694_mRNA.
- NAD + Phosphate + Glyceraldehyde3-phosphate ⇌ NADH + H+ + 1,3-Bisphospho-D-glycerate in the cytosol. D-Glyceraldehyde-3-phosphate:NAD+ oxidoreductase(phosphorylating) (EC 1.2.1.12, 1.2.1.59), encoded by PR1_S14_assembly.RAST.CDS.2124 or PR1_S14_assembly.RAST.CDS.2124_mRNA.
- NADPH + H+ + 1,3-Bisphospho-D-glycerate → NADP + Phosphate + Glyceraldehyde3-phosphate in the cytosol. D-Glyceraldehyde-3-phosphate:NADP+ oxidoreductase(phosphorylating) (EC 1.2.1.13, 1.2.1.59), encoded by PR1_S14_assembly.RAST.CDS.4636.
- Glyceraldehyde3-phosphate ⇌ Glycerone-phosphate in the cytosol. D glyceraldehyde 3 phosphate aldose ketose isomerase (EC 5.3.1.1), encoded by PR1_S14_assembly.RAST.CDS.2417 or PR1_S14_assembly.RAST.CDS.2417_mRNA.
- NAD + Ethanol ⇌ NADH + H+ + Acetaldehyde in the cytosol. Ethanol:NAD+ oxidoreductase (EC 1.1.1.1, 1.1.1.71), encoded by PR1_S14_assembly.RAST.CDS.1474 or PR1_S14_assembly.RAST.CDS.1474_mRNA or PR1_S14_assembly.RAST.CDS.2042 or PR1_S14_assembly.RAST.CDS.2042_mRNA or PR1_S14_assembly.RAST.CDS.2836 or PR1_S14_assembly.RAST.CDS.2836_mRNA or PR1_S14_assembly.RAST.CDS.3442 or PR1_S14_assembly.RAST.CDS.3547 or PR1_S14_assembly.RAST.CDS.3547_mRNA or PR1_S14_assembly.RAST.CDS.4014 or PR1_S14_assembly.RAST.CDS.5099 or PR1_S14_assembly.RAST.CDS.5099_mRNA.
- H2O + NAD + Acetaldehyde → NADH + Acetate + 2 H+ in the cytosol. Acetaldehyde:NAD+ oxidoreductase (EC 1.2.1.3, 1.2.1.5), encoded by PR1_S14_assembly.RAST.CDS.2214 or PR1_S14_assembly.RAST.CDS.2214_mRNA or PR1_S14_assembly.RAST.CDS.2357 or PR1_S14_assembly.RAST.CDS.2357_mRNA or PR1_S14_assembly.RAST.CDS.2583 or PR1_S14_assembly.RAST.CDS.2583_mRNA or PR1_S14_assembly.RAST.CDS.2860 or PR1_S14_assembly.RAST.CDS.2860_mRNA or PR1_S14_assembly.RAST.CDS.2864 or PR1_S14_assembly.RAST.CDS.2864_mRNA or PR1_S14_assembly.RAST.CDS.2871 or PR1_S14_assembly.RAST.CDS.2871_mRNA or PR1_S14_assembly.RAST.CDS.3952 or PR1_S14_assembly.RAST.CDS.3952_mRNA or PR1_S14_assembly.RAST.CDS.5101 or PR1_S14_assembly.RAST.CDS.5101_mRNA or PR1_S14_assembly.RAST.CDS.628 or PR1_S14_assembly.RAST.CDS.811 or PR1_S14_assembly.RAST.CDS.811_mRNA.
- ATP + CoA + Acetate → PPi + AMP + Acetyl-CoA + H+ in the cytosol. Acetate:CoA ligase (AMP-forming) (EC 6.2.1.1), encoded by (PR1_S14_assembly.RAST.CDS.2143 or PR1_S14_assembly.RAST.CDS.2143_mRNA or PR1_S14_assembly.RAST.CDS.2405 or PR1_S14_assembly.RAST.CDS.2405_mRNA or PR1_S14_assembly.RAST.CDS.3524 or PR1_S14_assembly.RAST.CDS.3524_mRNA) or (PR1_S14_assembly.RAST.CDS.4130 or PR1_S14_assembly.RAST.CDS.4130_mRNA).
- H2O + NADP + Acetaldehyde → NADPH + Acetate + 2 H+ in the cytosol. Acetaldehyde:NADP+ oxidoreductase (EC 1.2.1.3, 1.2.1.4, 1.2.1.5), encoded by PR1_S14_assembly.RAST.CDS.124 or PR1_S14_assembly.RAST.CDS.124_mRNA.
- Glucose-1-phosphate ⇌ D-glucose-6-phosphate in the cytosol. alpha-D-Glucose 1-phosphate 1,6-phosphomutase (EC 5.4.2.2, 5.4.2.5), encoded by PR1_S14_assembly.RAST.CDS.4176 or PR1_S14_assembly.RAST.CDS.4176_mRNA or PR1_S14_assembly.RAST.CDS.819.
- D-Glucose ⇌ beta-D-Glucose in the cytosol. D glucose 1 epimerase (EC 5.1.3.3), encoded by PR1_S14_assembly.RAST.CDS.4398 or PR1_S14_assembly.RAST.CDS.4398_mRNA or PR1_S14_assembly.RAST.CDS.5091 or PR1_S14_assembly.RAST.CDS.5091_mRNA.
- ATP + ALPHA-D-GLUCOSE ⇌ ADP + H+ + 6-O-phosphonato-alpha-D-glucopyranose in the cytosol. ATP:alpha-D-glucose 6-phosphotransferase (EC 2.7.1.1, 2.7.1.2), encoded by PR1_S14_assembly.RAST.CDS.2126 or PR1_S14_assembly.RAST.CDS.2126_mRNA.
- Glucose-1-phosphate ⇌ 6-O-phosphonato-alpha-D-glucopyranose in the cytosol. phosphoglucose mutase (EC 5.4.2.2), encoded by PR1_S14_assembly.RAST.CDS.4176 or PR1_S14_assembly.RAST.CDS.4176_mRNA or PR1_S14_assembly.RAST.CDS.819.

Subsystem: Glycolysis / Gluconeogenesis